Reactions with no subsystem in ecModel_batch of arx (part 5 of 11)
Subsystem of Kmarx_batch (ecModels, model), a genome-scale metabolic model of ecModel_batch of arx. It holds 2407 reactions and 723 genes.

798. 5-(methylthio)-2,3-dioxopentyl-phosphate phosphohydrolase (isomerizing) (No1) (r_0675No1)
   5-(methylsulfanyl)-2,3-dioxopentyl phosphate + H2O + 2.8044e-05 prot_W0T423 → 1,2-dihydroxy-5-(methylthio)pent-1-en-3-one + phosphate  (cytoplasm)
   Genes: UTR4

799. 5-(methylthio)-2,3-dioxopentyl-phosphate phosphohydrolase (isomerizing) (reversible) (No1) (r_0675_REVNo1)
   1,2-dihydroxy-5-(methylthio)pent-1-en-3-one + phosphate + 2.8044e-05 prot_W0T423 → 5-(methylsulfanyl)-2,3-dioxopentyl phosphate + H2O  (cytoplasm)
   Genes: UTR4

800. D-ribulose 5-phosphate formate-lyase (L-3,4-dihydroxybutan-2-one 4-phosphate-forming) (reversible) (No1) (r_0940_REVNo1)
   2-hydroxy-3-oxobutyl phosphate + formate + 3.9683e-05 prot_W0TFQ0 → D-ribulose 5-phosphate + H+  (cytoplasm)
   Genes: RIB3

801. D-ribulose 5-phosphate formate-lyase (L-3,4-dihydroxybutan-2-one 4-phosphate-forming) (No1) (r_0940No1)
   D-ribulose 5-phosphate + H+ + 3.9683e-05 prot_W0TFQ0 → 2-hydroxy-3-oxobutyl phosphate + formate  (cytoplasm)
   Genes: RIB3

802. 5-amino-6-(D-ribitylamino)uracil butanedionetransferase (No1) (r_0938No1)
   2-hydroxy-3-oxobutyl phosphate + 5-amino-6-(D-ribitylamino)uracil + 0.003655 prot_W0T644 → 6,7-dimethyl-8-(1-D-ribityl)lumazine + 3 H+ + 2 H2O + phosphate  (cytoplasm)
   Genes: RIB4

803. 6,7-Dimethyl-8-(1-D-ribityl)lumazine:6,7-dimethyl-8-(1-D-ribityl)lumazine 2,3-butanediyltransferase (r_0932)
   2 6,7-dimethyl-8-(1-D-ribityl)lumazine + H+ → 5-amino-6-(D-ribitylamino)uracil + riboflavin  (cytoplasm)
   Genes: RIB5

804. ATP:riboflavin 5'-phosphotransferase (r_0937)
   ATP + riboflavin → ADP + FMN + H+  (cytoplasm)
   Genes: FMN1

805. ATP:FMN adenylyltransferase (r_0934)
   ATP + FMN + H+ → diphosphate + FAD  (cytoplasm)
   Genes: FAD1

806. riboflavin-5-phosphate phosphohydrolase (acid optimum) (r_0936)
   FMN + H2O → phosphate + riboflavin  (cytoplasm)
   Genes: KLMA_40003 or LTP1

807. L-Cysteine:2-oxoglutarate aminotransferase (reversible) (arm) (arm_r_0650_REV)
   L-glutamate + mercaptopyruvate → pmet_r_0650_REV  (cytoplasm)
   Genes: AAT1 or AAT2

808. L-Cysteine:2-oxoglutarate aminotransferase (reversible) (No1) (r_0650_REVNo1)
   4.1459e-07 prot_W0T718 + pmet_r_0650_REV → 2-oxoglutarate + L-cysteine  (cytoplasm)
   Genes: AAT1

809. 2,5-dioxopentanoate:NADP+ 5-oxidoreductase (reversible) (r_0070_REV)
   2-oxoglutarate + 2 H+ + NADPH → 2,5-dioxopentanoate + H2O + NADP(+)  (cytoplasm)
   Genes: ALD2 or ALD4 or ALD5 or ALD6 or aldA

810. 6-oxohexanoate:NADP oxidoreductase (r_1083)
   adipate semialdehyde + H2O + NADP(+) → adipate + H+ + NADPH  (cytoplasm)
   Genes: ALD2 or ALD4 or ALD5 or ALD6 or aldA

811. 6-oxohexanoate:NADP oxidoreductase (reversible) (r_1083_REV)
   adipate + H+ + NADPH → adipate semialdehyde + H2O + NADP(+)  (cytoplasm)
   Genes: ALD2 or ALD4 or ALD5 or ALD6 or aldA

812. 6-Hydroxyhexanoate:NADP+ oxidoreductase (r_1084)
   6-hydroxyhexanoic acid + NADP(+) → adipate semialdehyde + H+ + NADPH  (cytoplasm)
   Genes: ADH1 or ADH2 or ADH3 or ADH4 or ADH6 or GRE2

813. 6-Hydroxyhexanoate:NADP+ oxidoreductase (reversible) (r_1084_REV)
   adipate semialdehyde + H+ + NADPH → 6-hydroxyhexanoic acid + NADP(+)  (cytoplasm)
   Genes: ADH1 or ADH2 or ADH3 or ADH4 or ADH6 or GRE2

814. carboxyphosphamide:NADP+ oxidoreductase (r_1093)
   aldophosphamide + H2O + NADP(+) → carboxyphosphamide + H+ + NADPH  (cytoplasm)
   Genes: ALD2 or ALD4 or ALD5 or ALD6 or aldA

815. carboxyphosphamide:NAD+ oxidoreductase (reversible) (r_1091_REV)
   carboxyphosphamide + H+ + NADH → aldophosphamide + H2O + NAD  (cytoplasm)
   Genes: ALD2 or ALD4 or ALD5 or ALD6 or aldA

816. 4-glutathionyl cyclophosphamide hydrolase (r_1089)
   aldophosphamide + glutathione → 4-glutathionyl cyclophosphamide + H+ + H2O  (cytoplasm)
   Genes: URE2

817. carboxyphosphamide:NAD+ oxidoreductase (r_1091)
   aldophosphamide + H2O + NAD → carboxyphosphamide + H+ + NADH  (cytoplasm)
   Genes: ALD2 or ALD4 or ALD5 or ALD6 or aldA

818. carboxyphosphamide:NADP+ oxidoreductase (reversible) (r_1093_REV)
   carboxyphosphamide + H+ + NADPH → aldophosphamide + H2O + NADP(+)  (cytoplasm)
   Genes: ALD2 or ALD4 or ALD5 or ALD6 or aldA

819. D-Arabinose:NADP+ 1-oxidoreductase (r_1168)
   D-arabinose + NADP(+) → D-arabinono-1,4-lactone + H+ + NADPH  (cytoplasm)
   Genes: ARA1

820. D-Arabinose:NAD+ 1-oxidoreductase (reversible) (r_1167_REV)
   D-arabinono-1,4-lactone + H+ + NADH → D-arabinose + NAD  (cytoplasm)
   Genes: ARA1 or ARA2

821. D-Arabinose:NAD+ 1-oxidoreductase (r_1167)
   D-arabinose + NAD → D-arabinono-1,4-lactone + H+ + NADH  (cytoplasm)
   Genes: ARA1 or ARA2

822. D-Arabinose:NADP+ 1-oxidoreductase (reversible) (r_1168_REV)
   D-arabinono-1,4-lactone + H+ + NADPH → D-arabinose + NADP(+)  (cytoplasm)
   Genes: ARA1

823. H+[c]+NADPH[c]+oxygen[c]+trimethylamine[c]<=>H2O[c]+NADP(+)[c]+trimethylamine N-oxide[c] (reversible) (r_0166_REV)
   H2O + NADP(+) + trimethylamine N-oxide → H+ + NADPH + oxygen + trimethylamine  (cytoplasm)
   Genes: FMO1 or YUC8 or fmo1 or fmo1

824. H+[c]+NADPH[c]+oxygen[c]+trimethylamine[c]<=>H2O[c]+NADP(+)[c]+trimethylamine N-oxide[c] (r_0166)
   H+ + NADPH + oxygen + trimethylamine → H2O + NADP(+) + trimethylamine N-oxide  (cytoplasm)
   Genes: FMO1 or YUC8 or fmo1 or fmo1

825. trans-Hex-2-enoyl-CoA reductase (reversible) (r_0305_REV)
   hexanoyl-CoA + NADP(+) → H+ + NADPH + trans-hex-2-enoyl-CoA  (cytoplasm)
   Genes: ETR1

826. trans-Hex-2-enoyl-CoA reductase (r_0305)
   H+ + NADPH + trans-hex-2-enoyl-CoA → hexanoyl-CoA + NADP(+)  (cytoplasm)
   Genes: ETR1

827. 2,5-diamino-6-(5-phospho-D-ribitylamino)pyrimidin-4(3H)-one:NADP+ 1'-oxidoreductase (reversible) (r_0942_REV)
   2,5-diamino-6-(5-phospho-D-ribitylamino)pyrimidin-4(3H)-one + NADP(+) → 2,5-diamino-4-hydroxy-6-(5-phosphoribosylamino)pyrimidine + H+ + NADPH  (cytoplasm)
   Genes: RIB7

828. 2,5-diamino-6-(5-phospho-D-ribitylamino)pyrimidin-4(3H)-one:NAD+ 1'-oxidoreductase (r_0941)
   2,5-diamino-4-hydroxy-6-(5-phosphoribosylamino)pyrimidine + H+ + NADH → 2,5-diamino-6-(5-phospho-D-ribitylamino)pyrimidin-4(3H)-one + NAD  (cytoplasm)
   Genes: RIB7

829. 2,5-diamino-6-(5-phospho-D-ribitylamino)pyrimidin-4(3H)-one 2-aminohydrolase (r_0943)
   2,5-diamino-6-(5-phospho-D-ribitylamino)pyrimidin-4(3H)-one + H+ + H2O → 5-amino-6-(5-phosphoribitylamino)uracil + ammonium  (cytoplasm)
   Genes: RIB2

830. 2,5-diamino-6-(5-phospho-D-ribitylamino)pyrimidin-4(3H)-one 2-aminohydrolase (reversible) (r_0943_REV)
   5-amino-6-(5-phosphoribitylamino)uracil + ammonium → 2,5-diamino-6-(5-phospho-D-ribitylamino)pyrimidin-4(3H)-one + H+ + H2O  (cytoplasm)
   Genes: RIB2

831. 2,5-diamino-6-(5-phospho-D-ribitylamino)pyrimidin-4(3H)-one:NAD+ 1'-oxidoreductase (reversible) (r_0941_REV)
   2,5-diamino-6-(5-phospho-D-ribitylamino)pyrimidin-4(3H)-one + NAD → 2,5-diamino-4-hydroxy-6-(5-phosphoribosylamino)pyrimidine + H+ + NADH  (cytoplasm)
   Genes: RIB7

832. 2,5-diamino-6-(5-phospho-D-ribitylamino)pyrimidin-4(3H)-one:NADP+ 1'-oxidoreductase (r_0942)
   2,5-diamino-4-hydroxy-6-(5-phosphoribosylamino)pyrimidine + H+ + NADPH → 2,5-diamino-6-(5-phospho-D-ribitylamino)pyrimidin-4(3H)-one + NADP(+)  (cytoplasm)
   Genes: RIB7

833. squalene synthase (reversible) (r_1213_REV)
   2 diphosphate + NADP(+) + squalene → 2 farnesyl diphosphate + H+ + NADPH  (cytoplasm)
   Genes: ERG9

834. Farnesyl-diphosphate:farnesyl-diphosphate farnesyltransferase (r_0313)
   2 farnesyl diphosphate → diphosphate + presqualene diphosphate  (cytoplasm)
   Genes: ERG9

835. Presqualene diphosphate:farnesyl-diphosphate farnesyltransferase (r_0315)
   H+ + NADPH + presqualene diphosphate → diphosphate + NADP(+) + squalene  (cytoplasm)
   Genes: ERG9

836. Isocitrate:NADP+ oxidoreductase (arm) (arm_r_0049)
   2 H+ + isocitrate + NADP(+) → pmet_r_0049  (cytoplasm)
   Genes: IDP1 or IDP2

837. Isocitrate:NADP+ oxidoreductase (No1) (r_0049No1)
   4.7646e-06 prot_W0TEG4 + pmet_r_0049 → NADPH + oxalosuccinate  (cytoplasm)
   Genes: IDP1

838. oxalosuccinate carboxy-lyase (2-oxoglutarate-forming) (arm) (arm_r_0035)
   oxalosuccinate → pmet_r_0035  (cytoplasm)
   Genes: IDP1 or IDP2

839. oxalosuccinate carboxy-lyase (2-oxoglutarate-forming) (No1) (r_0035No1)
   pmet_r_0035 + 3.858e-06 prot_W0TEG4 → 2-oxoglutarate + CO2 + 2 H+  (cytoplasm)
   Genes: IDP1

840. L-Glutamate:NAD+ oxidoreductase (deaminating) (arm) (arm_r_0586)
   2-oxoglutarate + ammonium + H+ + NADH → pmet_r_0586  (cytoplasm)
   Genes: GDH2 or GDH3

841. L-Glutamate:NAD+ oxidoreductase (deaminating) (No1) (r_0586No1)
   pmet_r_0586 + 8.0749e-07 prot_W0T6D8 → H2O + L-glutamate + NAD  (cytoplasm)
   Genes: GDH2

842. L-cysteate:2-oxoglutarate aminotransferase (reversible) (arm) (arm_r_0662_REV)
   3-sulfopyruvate + L-glutamate → pmet_r_0662_REV  (cytoplasm)
   Genes: AAT1 or AAT2

843. L-cysteate:2-oxoglutarate aminotransferase (reversible) (No1) (r_0662_REVNo1)
   4.1459e-07 prot_W0T718 + pmet_r_0662_REV → 2-oxoglutarate + L-cysteate  (cytoplasm)
   Genes: AAT1

844. L-Aspartate:2-oxoglutarate aminotransferase (arm) (arm_r_0591)
   2-oxoglutarate + L-aspartate → pmet_r_0591  (cytoplasm)
   Genes: AAT1 or AAT2

845. L-Aspartate:2-oxoglutarate aminotransferase (No1) (r_0591No1)
   pmet_r_0591 + 8.6266e-07 prot_W0T718 → L-glutamate + oxaloacetate  (cytoplasm)
   Genes: AAT1

846. L-Leucine:2-oxoglutarate aminotransferase (reversible) (No1) (r_0678_REVNo1)
   4-methyl-2-oxopentanoate + L-glutamate + 2.584e-07 prot_W0T5N8 → 2-oxoglutarate + L-leucine  (cytoplasm)
   Genes: BAT1

847. L-cysteine:2-oxoglutarate aminotransferase (arm) (arm_r_0651)
   2-oxoglutarate + L-cysteine → pmet_r_0651  (cytoplasm)
   Genes: AAT1 or AAT2

848. L-cysteine:2-oxoglutarate aminotransferase (No1) (r_0651No1)
   8.6266e-07 prot_W0T718 + pmet_r_0651 → DL-glutamate + mercaptopyruvate  (cytoplasm)
   Genes: AAT1

849. L-cysteine:2-oxoglutarate aminotransferase (reversible) (arm) (arm_r_0651_REV)
   DL-glutamate + mercaptopyruvate → pmet_r_0651_REV  (cytoplasm)
   Genes: AAT1 or AAT2

850. L-cysteine:2-oxoglutarate aminotransferase (reversible) (No1) (r_0651_REVNo1)
   4.8393e-07 prot_W0T718 + pmet_r_0651_REV → 2-oxoglutarate + L-cysteine  (cytoplasm)
   Genes: AAT1

851. L-cysteate:2-oxoglutarate aminotransferase (arm) (arm_r_0662)
   2-oxoglutarate + L-cysteate → pmet_r_0662  (cytoplasm)
   Genes: AAT1 or AAT2

852. L-cysteate:2-oxoglutarate aminotransferase (No1) (r_0662No1)
   8.6266e-07 prot_W0T718 + pmet_r_0662 → 3-sulfopyruvate + L-glutamate  (cytoplasm)
   Genes: AAT1

853. L-Isoleucine:2-oxoglutarate aminotransferase (reversible) (No1) (r_0682_REVNo1)
   (S)-3-methyl-2-oxopentanoate + L-glutamate + 2.584e-07 prot_W0T5N8 → 2-oxoglutarate + L-isoleucine  (cytoplasm)
   Genes: BAT1

854. 3-sulfino-L-alanine:2-oxoglutarate aminotransferase (arm) (arm_r_0663)
   2-oxoglutarate + 3-sulfino-L-alanine → pmet_r_0663  (cytoplasm)
   Genes: AAT1 or AAT2

855. 3-sulfino-L-alanine:2-oxoglutarate aminotransferase (No1) (r_0663No1)
   8.6266e-07 prot_W0T718 + pmet_r_0663 → 3-sulfinylpyruvate + L-glutamate  (cytoplasm)
   Genes: AAT1

856. L-Phenylalanine:2-oxoglutarate aminotransferase (reversible) (arm) (arm_r_0800_REV)
   keto-phenylpyruvate + L-glutamate → pmet_r_0800_REV  (cytoplasm)
   Genes: AAT1 or AAT2 or ARO8 or ARO8

857. L-Phenylalanine:2-oxoglutarate aminotransferase (reversible) (No1) (r_0800_REVNo1)
   4.1459e-07 prot_W0T718 + pmet_r_0800_REV → 2-oxoglutarate + L-phenylalanine  (cytoplasm)
   Genes: AAT1

858. L-Leucine:2-oxoglutarate aminotransferase (No1) (r_0678No1)
   2-oxoglutarate + L-leucine + 3.0933e-07 prot_W0T5N8 → 4-methyl-2-oxopentanoate + L-glutamate  (cytoplasm)
   Genes: BAT1

859. 4-methyl-2-oxopentanoate decarboxylase (r_1137)
   4-methyl-2-oxopentanoate + H+ → 3-methylbutanal + CO2  (cytoplasm)
   Genes: THI3

860. aldehyde dehydrogenase (isoamyl alcohol, NADP) (r_1147)
   3-methylbutanal + H+ + NADPH → isoamylol + NADP(+)  (cytoplasm)
   Genes: ADH6

861. alcohol acetyltransferase (isoamyl alcohol) (r_1143)
   acetyl-CoA + isoamylol → CoA + isoamyl acetate  (cytoplasm)
   Genes: ATF1

862. isoamyl acetate-hydrolyzing esterase (r_1183)
   H2O + isoamyl acetate → acetate + H+ + isoamylol  (cytoplasm)
   Genes: IAH1

863. L-homoserine:NADP+ oxidoreductase (No1) (r_0630No1)
   L-homoserine + NADP(+) + 2.7367e-05 prot_W0TAS9 → H+ + L-aspartate 4-semialdehyde + NADPH  (cytoplasm)
   Genes: HOM6

864. L-Homoserine:NAD+ oxidoreductase (reversible) (No1) (r_0628_REVNo1)
   H+ + L-aspartate 4-semialdehyde + NADH + 1.2302e-05 prot_W0TAS9 → L-homoserine + NAD  (cytoplasm)
   Genes: HOM6

865. ATP:L-homoserine O-phosphotransferase (r_0627)
   ATP + L-homoserine → ADP + H+ + O-phospho-L-homoserine  (cytoplasm)
   Genes: THR1

866. O-phospho-L-homoserine phosphate-lyase (adding water;L-threonine-forming) (r_0625)
   H2O + O-phospho-L-homoserine → L-threonine + phosphate  (cytoplasm)
   Genes: THR4

867. L-Threonine:tRNA(Thr) ligase (AMP-forming) (r_1111)
   ATP + L-threonine + tRNA(Thr), cytoplasmic → AMP + diphosphate + Thr-tRNA(Thr)  (cytoplasm)
   Genes: MST1 or THS1

868. L-threonine ammonia-lyase (2-oxobutanoate-forming) (No1) (r_0618No1)
   L-threonine + 9.6787e-07 prot_W0TDS0 → 2-oxobutanoate + ammonium  (cytoplasm)
   Genes: ILV1

869. Acetyl-CoA:L-homoserine O-acetyltransferase (r_0658)
   acetyl-CoA + L-homoserine → CoA + O-acetyl-L-homoserine  (cytoplasm)
   Genes: MET2 or cys2

870. O-acetyl-L-homoserine:methanethiol 3-amino-3-carboxypropyltransferase; (r_1197)
   methanethiol + O-acetyl-L-homoserine → acetate + H+ + L-methionine  (cytoplasm)
   Genes: MET17

871. L-Homoserine:NAD+ oxidoreductase (No1) (r_0628No1)
   L-homoserine + NAD + 2.7367e-05 prot_W0TAS9 → H+ + L-aspartate 4-semialdehyde + NADH  (cytoplasm)
   Genes: HOM6

872. L-homoserine:NADP+ oxidoreductase (reversible) (No1) (r_0630_REVNo1)
   H+ + L-aspartate 4-semialdehyde + NADPH + 1.2302e-05 prot_W0TAS9 → L-homoserine + NADP(+)  (cytoplasm)
   Genes: HOM6

873. Hydrogen selenide:NADP+ oxidoreductase (No1) (r_0848No1)
   3 H2O + hydrogen selenide + 3 NADP(+) + 6.3565e-06 prot_W0T8A7 → 5 H+ + 3 NADPH + selenite  (cytoplasm)
   Genes: TRR1

874. Hydrogen selenide:NADP+ oxidoreductase (reversible) (No1) (r_0848_REVNo1)
   5 H+ + 3 NADPH + selenite + 2.5025e-05 prot_W0T8A7 → 3 H2O + hydrogen selenide + 3 NADP(+)  (cytoplasm)
   Genes: TRR1

875. Isocitrate:NADP+ oxidoreductase (decarboxylating) (arm) (arm_r_0861)
   isocitrate + NADP(+) → pmet_r_0861  (cytoplasm)
   Genes: IDP1 or IDP2

876. Isocitrate:NADP+ oxidoreductase (decarboxylating) (No1) (r_0861No1)
   4.7646e-06 prot_W0TEG4 + pmet_r_0861 → 2-oxoglutarate + CO2 + NADPH  (cytoplasm)
   Genes: IDP1

877. L-Valine:2-oxoglutarate aminotransferase (No1) (r_0680No1)
   2-oxoglutarate + L-valine + 2.2474e-07 prot_W0T5N8 → 3-methyl-2-oxobutanoate + L-glutamate  (cytoplasm)
   Genes: BAT1

878. L-Isoleucine:2-oxoglutarate aminotransferase (No1) (r_0682No1)
   2-oxoglutarate + L-isoleucine + 2.584e-07 prot_W0T5N8 → (S)-3-methyl-2-oxopentanoate + L-glutamate  (cytoplasm)
   Genes: BAT1

879. L-erythro-4-hydroxyglutamate:2-oxoglutarate aminotransferase (arm) (arm_r_0759)
   2-oxoglutarate + erythro-4-hydroxy-L-glutamic acid → pmet_r_0759  (cytoplasm)
   Genes: AAT1 or AAT2

880. L-erythro-4-hydroxyglutamate:2-oxoglutarate aminotransferase (No1) (r_0759No1)
   8.6266e-07 prot_W0T718 + pmet_r_0759 → D-4-hydroxy-2-oxoglutarate + H+ + L-glutamate  (cytoplasm)
   Genes: AAT1

881. L-erythro-4-hydroxyglutamate:2-oxoglutarate aminotransferase (No2) (r_0759No2)
   8.6266e-07 prot_W0T8Z5 + pmet_r_0759 → D-4-hydroxy-2-oxoglutarate + H+ + L-glutamate  (cytoplasm)
   Genes: AAT2

882. L-Phenylalanine:2-oxoglutarate aminotransferase (arm) (arm_r_0800)
   2-oxoglutarate + L-phenylalanine → pmet_r_0800  (cytoplasm)
   Genes: AAT1 or AAT2 or ARO8 or ARO8

883. L-Phenylalanine:2-oxoglutarate aminotransferase (No1) (r_0800No1)
   8.6266e-07 prot_W0T718 + pmet_r_0800 → keto-phenylpyruvate + L-glutamate  (cytoplasm)
   Genes: AAT1

884. phenylpyruvate carboxy-lyase (phenylacetaldehyde-forming) (r_0799)
   H+ + keto-phenylpyruvate → CO2 + phenylacetaldehyde  (cytoplasm)
   Genes: ARO10

885. aldehyde dehydrogenase (2-phenylethanol, NADP) (r_0836)
   H+ + NADPH + phenylacetaldehyde → 2-phenylethanol + NADP(+)  (cytoplasm)
   Genes: ADH6

886. alcohol acetyltransferase (phenylethanol alcohol) (r_0833)
   2-phenylethanol + acetyl-CoA → CoA + phenethyl acetate  (cytoplasm)
   Genes: ATF1

887. (3R)-3-Hydroxyacyl-CoA:NADP+ oxidoreductase (No1) (r_1118No1)
   (3R)-3-hydroxyacyl-CoA + NADP(+) + 9.8155e-07 prot_W0T7P9 → 3-oxoacyl-CoA + H+ + NADPH  (cytoplasm)
   Genes: KLMA_30357

888. (3R)-3-Hydroxyacyl-CoA:NADP+ oxidoreductase (reversible) (No1) (r_1118_REVNo1)
   3-oxoacyl-CoA + H+ + NADPH + 7.5689e-05 prot_W0T7P9 → (3R)-3-hydroxyacyl-CoA + NADP(+)  (cytoplasm)
   Genes: KLMA_30357

889. S-(hydroxymethyl)glutathione:NADP+ oxidoreductase (arm) (arm_r_1205)
   NADP(+) + S-(hydroxymethyl)glutathione → pmet_r_1205  (cytoplasm)
   Genes: SFA1 or adh

890. S-(hydroxymethyl)glutathione:NADP+ oxidoreductase (No1) (r_1205No1)
   1.2346e-05 prot_W0TFU0 + pmet_r_1205 → NADPH + S-formylglutathione  (cytoplasm)
   Genes: SFA1

891. S-Formylglutathione hydrolase (No1) (r_0162No1)
   H2O + S-formylglutathione + 9.7466e-06 prot_W0TD40 → formate + glutathione + H+  (cytoplasm)
   Genes: KLMA_50082

892. S-(hydroxymethyl)glutathione dehydrogenase (reversible) (arm) (arm_r_0167_REV)
   NADH + S-formylglutathione → pmet_r_0167_REV  (cytoplasm)
   Genes: SFA1 or adh

893. S-(hydroxymethyl)glutathione dehydrogenase (reversible) (No1) (r_0167_REVNo1)
   8.0515e-06 prot_W0TFU0 + pmet_r_0167_REV → NAD + S-(hydroxymethyl)glutathione  (cytoplasm)
   Genes: SFA1

894. S-(hydroxymethyl)glutathione dehydrogenase (arm) (arm_r_0167)
   NAD + S-(hydroxymethyl)glutathione → pmet_r_0167  (cytoplasm)
   Genes: SFA1 or adh

895. S-(hydroxymethyl)glutathione dehydrogenase (No1) (r_0167No1)
   1.2346e-05 prot_W0TFU0 + pmet_r_0167 → NADH + S-formylglutathione  (cytoplasm)
   Genes: SFA1

896. S-(hydroxymethyl)glutathione dehydrogenase (No2) (r_0167No2)
   1.2346e-05 prot_W0TC93 + pmet_r_0167 → NADH + S-formylglutathione  (cytoplasm)
   Genes: adh

897. S-(hydroxymethyl)glutathione dehydrogenase (reversible) (No2) (r_0167_REVNo2)
   8.0515e-06 prot_W0TC93 + pmet_r_0167_REV → NAD + S-(hydroxymethyl)glutathione  (cytoplasm)
   Genes: adh

898. S-(hydroxymethyl)glutathione:NADP+ oxidoreductase (No2) (r_1205No2)
   1.2346e-05 prot_W0TC93 + pmet_r_1205 → NADPH + S-formylglutathione  (cytoplasm)
   Genes: adh

899. methaneselenol:NADP+ oxidoreductase (reversible) (No1) (r_0853_REVNo1)
   2 H2O + methaneselenol + 2 NADP(+) + 6.3565e-06 prot_W0T8A7 → 2 H+ + methylselenic acid + 2 NADPH  (cytoplasm)
   Genes: TRR1

900. methaneselenol:NADP+ oxidoreductase (No1) (r_0853No1)
   2 H+ + methylselenic acid + 2 NADPH + 1.6683e-05 prot_W0T8A7 → 2 H2O + methaneselenol + 2 NADP(+)  (cytoplasm)
   Genes: TRR1

901. (3R)-3-Hydroxyacyl-CoA hydro-lyase (r_1117)
   (3R)-3-hydroxyacyl-CoA → cis-2,3-dehydroacyl-CoA + H2O  (cytoplasm)
   Genes: FOX2

902. (3R)-3-Hydroxyacyl-CoA hydro-lyase (reversible) (r_1117_REV)
   cis-2,3-dehydroacyl-CoA + H2O → (3R)-3-hydroxyacyl-CoA  (cytoplasm)
   Genes: FOX2

903. aldehyde dehydrogenase (2-phenylethanol, NAD) (arm) (arm_r_0834)
   H+ + NADH + phenylacetaldehyde → pmet_r_0834  (cytoplasm)
   Genes: ADH1 or ADH2 or ADH3 or ADH4 or SFA1

904. aldehyde dehydrogenase (2-phenylethanol, NAD) (No1) (r_0834No1)
   8.0515e-06 prot_W0TBC6 + pmet_r_0834 → 2-phenylethanol + NAD  (cytoplasm)
   Genes: ADH1

905. aldehyde dehydrogenase (2-phenylethanol, NAD) (No2) (r_0834No2)
   8.0515e-06 prot_W0TDP8 + pmet_r_0834 → 2-phenylethanol + NAD  (cytoplasm)
   Genes: ADH2

906. aldehyde dehydrogenase (2-phenylethanol, NAD) (No3) (r_0834No3)
   8.0515e-06 prot_W0TG45 + pmet_r_0834 → 2-phenylethanol + NAD  (cytoplasm)
   Genes: ADH3

907. aldehyde dehydrogenase (2-phenylethanol, NAD) (No4) (r_0834No4)
   8.0515e-06 prot_W0T723 + pmet_r_0834 → 2-phenylethanol + NAD  (cytoplasm)
   Genes: ADH4

908. aldehyde dehydrogenase (2-phenylethanol, NAD) (No5) (r_0834No5)
   8.0515e-06 prot_W0TFU0 + pmet_r_0834 → 2-phenylethanol + NAD  (cytoplasm)
   Genes: SFA1

909. L-Tryptophan:phenylpyruvate aminotransferase (r_1188)
   keto-phenylpyruvate + L-tryptophan → indole-3-pyruvate + L-phenylalanine  (cytoplasm)
   Genes: ARO9

910. L-Tryptophan:phenylpyruvate aminotransferase (reversible) (r_1188_REV)
   indole-3-pyruvate + L-phenylalanine → keto-phenylpyruvate + L-tryptophan  (cytoplasm)
   Genes: ARO9

911. L-Tryptophan -tRNA(Trp) ligase (AMP-forming) (r_0811)
   ATP + L-tryptophan + tRNA(Trp), cytoplasmic → AMP + diphosphate + Trp-tRNA(Trp)  (cytoplasm)
   Genes: MSW1 or WRS1

912. L-Phenylalanine:tRNA(Ala) ligase (AMP-forming) (r_1108)
   ATP + L-phenylalanine + tRNA(Phe), cytoplasmic → AMP + diphosphate + Phe-tRNA(Phe)  (cytoplasm)
   Genes: FRS1 or FRS2 or pheS

913. L-Phenylalanine:2-oxoglutarate aminotransferase (No2) (r_0800No2)
   8.6266e-07 prot_W0T8Z5 + pmet_r_0800 → keto-phenylpyruvate + L-glutamate  (cytoplasm)
   Genes: AAT2

914. L-Phenylalanine:2-oxoglutarate aminotransferase (No3) (r_0800No3)
   pmet_r_0800 + 8.6266e-07 prot_W0T517 → keto-phenylpyruvate + L-glutamate  (cytoplasm)
   Genes: ARO8

915. L-Phenylalanine:2-oxoglutarate aminotransferase (No4) (r_0800No4)
   pmet_r_0800 + 8.6266e-07 prot_W0TBP5 → keto-phenylpyruvate + L-glutamate  (cytoplasm)
   Genes: ARO8

916. L-tyrosine:2-oxoglutarate aminotransferase (arm) (arm_r_1040)
   2-oxoglutarate + L-tyrosine → pmet_r_1040  (cytoplasm)
   Genes: AAT1 or AAT2 or ARO8 or ARO8

917. L-tyrosine:2-oxoglutarate aminotransferase (No1) (r_1040No1)
   8.6266e-07 prot_W0T718 + pmet_r_1040 → 3-(4-hydroxyphenyl)pyruvate + L-glutamate  (cytoplasm)
   Genes: AAT1

918. L-tyrosine:2-oxoglutarate aminotransferase (No2) (r_1040No2)
   8.6266e-07 prot_W0T8Z5 + pmet_r_1040 → 3-(4-hydroxyphenyl)pyruvate + L-glutamate  (cytoplasm)
   Genes: AAT2

919. L-tyrosine:2-oxoglutarate aminotransferase (No3) (r_1040No3)
   8.6266e-07 prot_W0T517 + pmet_r_1040 → 3-(4-hydroxyphenyl)pyruvate + L-glutamate  (cytoplasm)
   Genes: ARO8

920. L-tyrosine:2-oxoglutarate aminotransferase (No4) (r_1040No4)
   8.6266e-07 prot_W0TBP5 + pmet_r_1040 → 3-(4-hydroxyphenyl)pyruvate + L-glutamate  (cytoplasm)
   Genes: ARO8

921. N6-(L-1,3-Dicarboxypropyl)-L-lysine:NAD+ oxidoreductase (L-lysine-forming) (reversible) (No1) (r_0716_REVNo1)
   2-oxoglutarate + H+ + L-lysine + NADH + 1.4775e-05 prot_W0T9U4 → H2O + L-saccharopine + NAD  (cytoplasm)
   Genes: LYS1

922. N6-(L-1,3-Dicarboxypropyl)-L-lysine:NAD+ oxidoreductase (L-lysine-forming) (No1) (r_0716No1)
   H2O + L-saccharopine + NAD + 1.4775e-05 prot_W0T9U4 → 2-oxoglutarate + H+ + L-lysine + NADH  (cytoplasm)
   Genes: LYS1

923. L-Lysine:tRNALys ligase (AMP-forming) (arm) (arm_r_1106)
   ATP + L-lysine + tRNA(Lys), cytoplasmic → pmet_r_1106  (cytoplasm)
   Genes: KRS1 or MSK1

924. L-Lysine:tRNALys ligase (AMP-forming) (No1) (r_1106No1)
   pmet_r_1106 + 6.0783e-06 prot_W0TBE8 → AMP + diphosphate + Lys-tRNA(Lys)  (cytoplasm)
   Genes: KRS1

925. L-Lysine:tRNALys ligase (AMP-forming) (No2) (r_1106No2)
   pmet_r_1106 + 6.0783e-06 prot_W0TFK4 → AMP + diphosphate + Lys-tRNA(Lys)  (cytoplasm)
   Genes: MSK1

926. Isocitrate:NADP+ oxidoreductase (decarboxylating) (No2) (r_0861No2)
   4.7646e-06 prot_W0TBI1 + pmet_r_0861 → 2-oxoglutarate + CO2 + NADPH  (cytoplasm)
   Genes: IDP2

927. aldehyde dehydrogenase (isoamyl alcohol, NAD) (arm) (arm_r_1145)
   3-methylbutanal + H+ + NADH → pmet_r_1145  (cytoplasm)
   Genes: ADH1 or ADH2 or ADH3 or ADH4 or ADH4a or SFA1 or adh

928. aldehyde dehydrogenase (isoamyl alcohol, NAD) (No1) (r_1145No1)
   8.0515e-06 prot_W0TBC6 + pmet_r_1145 → isoamylol + NAD  (cytoplasm)
   Genes: ADH1

929. aldehyde dehydrogenase (isoamyl alcohol, NAD) (No2) (r_1145No2)
   8.0515e-06 prot_W0TDP8 + pmet_r_1145 → isoamylol + NAD  (cytoplasm)
   Genes: ADH2

930. aldehyde dehydrogenase (isoamyl alcohol, NAD) (No3) (r_1145No3)
   8.0515e-06 prot_W0TG45 + pmet_r_1145 → isoamylol + NAD  (cytoplasm)
   Genes: ADH3

931. aldehyde dehydrogenase (isoamyl alcohol, NAD) (No4) (r_1145No4)
   8.0515e-06 prot_W0T723 + pmet_r_1145 → isoamylol + NAD  (cytoplasm)
   Genes: ADH4

932. aldehyde dehydrogenase (isoamyl alcohol, NAD) (No5) (r_1145No5)
   8.0515e-06 prot_W0T5Y2 + pmet_r_1145 → isoamylol + NAD  (cytoplasm)
   Genes: ADH4a

933. aldehyde dehydrogenase (isoamyl alcohol, NAD) (No6) (r_1145No6)
   8.0515e-06 prot_W0TFU0 + pmet_r_1145 → isoamylol + NAD  (cytoplasm)
   Genes: SFA1

934. aldehyde dehydrogenase (isoamyl alcohol, NAD) (No7) (r_1145No7)
   8.0515e-06 prot_W0TC93 + pmet_r_1145 → isoamylol + NAD  (cytoplasm)
   Genes: adh

935. L-Phenylalanine:2-oxoglutarate aminotransferase (reversible) (No2) (r_0800_REVNo2)
   4.1459e-07 prot_W0T8Z5 + pmet_r_0800_REV → 2-oxoglutarate + L-phenylalanine  (cytoplasm)
   Genes: AAT2

936. L-Phenylalanine:2-oxoglutarate aminotransferase (reversible) (No3) (r_0800_REVNo3)
   4.1459e-07 prot_W0T517 + pmet_r_0800_REV → 2-oxoglutarate + L-phenylalanine  (cytoplasm)
   Genes: ARO8

937. L-Phenylalanine:2-oxoglutarate aminotransferase (reversible) (No4) (r_0800_REVNo4)
   4.1459e-07 prot_W0TBP5 + pmet_r_0800_REV → 2-oxoglutarate + L-phenylalanine  (cytoplasm)
   Genes: ARO8

938. 3-sulfino-L-alanine:2-oxoglutarate aminotransferase (No2) (r_0663No2)
   8.6266e-07 prot_W0T8Z5 + pmet_r_0663 → 3-sulfinylpyruvate + L-glutamate  (cytoplasm)
   Genes: AAT2

939. L-Isoleucine:tRNA(Ile) ligase (AMP-forming) (r_0701)
   ATP + L-isoleucine + tRNA(Ile), cytoplasmic → AMP + diphosphate + Ile-tRNA(Ile)  (cytoplasm)
   Genes: ILS1 or ISM1

940. L-cysteate:2-oxoglutarate aminotransferase (No2) (r_0662No2)
   8.6266e-07 prot_W0T8Z5 + pmet_r_0662 → 3-sulfopyruvate + L-glutamate  (cytoplasm)
   Genes: AAT2

941. L-cysteine:2-oxoglutarate aminotransferase (reversible) (No2) (r_0651_REVNo2)
   4.8393e-07 prot_W0T8Z5 + pmet_r_0651_REV → 2-oxoglutarate + L-cysteine  (cytoplasm)
   Genes: AAT2

942. 3-Mercaptopyruvate:cyanide sulfurtransferase (r_0642)
   mercaptopyruvate + sulphite → H+ + pyruvate + thiosulfate  (cytoplasm)
   Genes: TUM1

943. L-Cysteine hydrogen-sulfide-lyase (deaminating; pyruvate-forming) (reversible) (r_0649_REV)
   ammonium + H+ + hydrogen sulfide + pyruvate → H2O + L-cysteine  (cytoplasm)
   Genes: CYS3 or KLMA_80406 or STR3

944. D-alanine:oxygen oxidoreductase (deaminating) (reversible) (r_1166_REV)
   ammonium + hydrogen peroxide + pyruvate → D-alanine + H2O + oxygen  (cytoplasm)
   Genes: DAO1 or dao1 or dao1

945. D-alanine:oxygen oxidoreductase (deaminating) (r_1166)
   D-alanine + H2O + oxygen → ammonium + hydrogen peroxide + pyruvate  (cytoplasm)
   Genes: DAO1 or dao1 or dao1

946. pyruvate:thiamin diphosphate acetaldehydetransferase (decarboxylating) (arm) (arm_r_0001)
   pyruvate + TDP → pmet_r_0001  (cytoplasm)
   Genes: ILV2 or ILV6 or PDC1

947. pyruvate:thiamin diphosphate acetaldehydetransferase (decarboxylating) (No1) (r_0001No1)
   pmet_r_0001 + 1.7253e-05 prot_W0T7M0 → 2-(alpha-hydroxyethyl)thiamine diphosphate + CO2 + H+  (cytoplasm)
   Genes: ILV2

948. 2-(alpha-hydroxyethyl)thiamine diphosphate[c]=>acetaldehyde[c]+TDP[c] (r_0018)
   2-(alpha-hydroxyethyl)thiamine diphosphate + 2 H+ → acetaldehyde + TDP  (cytoplasm)
   Genes: PDC1

949. ATP:thiamine-diphosphate phosphotransferase (arm) (arm_r_0925)
   ATP + TDP → pmet_r_0925  (cytoplasm)
   Genes: KLMA_40487 or THI80

950. ATP:thiamine-diphosphate phosphotransferase (No1) (r_0925No1)
   pmet_r_0925 + 0.0040258 prot_W0TCH6 → ADP + 2 H+ + TTP  (cytoplasm)
   Genes: KLMA_40487

951. ATP:thiamine-diphosphate phosphotransferase (No2) (r_0925No2)
   pmet_r_0925 + 0.0040258 prot_W0TA94 → ADP + 2 H+ + TTP  (cytoplasm)
   Genes: THI80

952. pyruvate:thiamin diphosphate acetaldehydetransferase (decarboxylating) (No2) (r_0001No2)
   pmet_r_0001 + 1.7253e-05 prot_W0T8S2 → 2-(alpha-hydroxyethyl)thiamine diphosphate + CO2 + H+  (cytoplasm)
   Genes: ILV6

953. pyruvate:thiamin diphosphate acetaldehydetransferase (decarboxylating) (No3) (r_0001No3)
   pmet_r_0001 + 1.7253e-05 prot_W0TEZ4 → 2-(alpha-hydroxyethyl)thiamine diphosphate + CO2 + H+  (cytoplasm)
   Genes: PDC1

954. Pyruvate:carbon-dioxide ligase (ADP-forming) (No1) (r_0039No1)
   ATP + bicarbonate + pyruvate + 4.6296e-06 prot_W0T3B0 → ADP + H+ + oxaloacetate + phosphate  (cytoplasm)
   Genes: PYC2

955. oxaloacetate carboxy-lyase (pyruvate-forming) (r_0126)
   H+ + oxaloacetate → CO2 + pyruvate  (cytoplasm)
   Genes: MAE1

956. L-serine ammonia-lyase (reversible) (arm) (arm_r_0609_REV)
   ammonium + pyruvate → pmet_r_0609_REV  (cytoplasm)
   Genes: CHA1 or ILV1 or SDL1

957. L-serine ammonia-lyase (reversible) (No1) (r_0609_REVNo1)
   9.6787e-07 prot_W0T2K0 + pmet_r_0609_REV → L-serine  (cytoplasm)
   Genes: CHA1

958. acetyl-CoA:L-serine O-acetyltransferase (r_0647)
   acetyl-CoA + L-serine → CoA + O-acetyl-L-serine  (cytoplasm)

959. O3-Acetyl-L-serine acetate-lyase (adding hydrogen sulfide) (r_0665)
   H+ + O-acetyl-L-serine + thiosulfate → acetate + S-sulfo-L-cysteine  (cytoplasm)
   Genes: STR2

960. O3-acetyl-L-serine:thiosulfate 2-amino-2-carboxyethyltransferase (reducing, L-cysteine-forming); (r_0669)
   O-acetyl-L-serine + thiosulfate + TRX1 → acetate + L-cysteine + sulphite + TRX1 disulphide  (cytoplasm)
   Genes: KLMA_40047 or MET17 or cysB

961. 2'-Deoxyuridine 5'-triphosphate:oxydized-thioredoxin 2'-oxidoreductase (r_0562)
   dUTP + H2O + TRX1 disulphide → H+ + TRX1 + UTP  (cytoplasm)
   Genes: TRX2

962. UTP phosphohydrolase (r_0523)
   H2O + UTP → H+ + phosphate + UDP  (cytoplasm)
   Genes: YND1

963. 2'-Deoxyuridine 5'-triphosphate:oxydized-thioredoxin 2'-oxidoreductase (reversible) (r_0562_REV)
   H+ + TRX1 + UTP → dUTP + H2O + TRX1 disulphide  (cytoplasm)
   Genes: TRX2

964. dUTP nucleotidohydrolase (r_0573)
   dUTP + H2O → diphosphate + dUMP + 2 H+  (cytoplasm)
   Genes: DUT1

965. ATP:dUMP phosphotransferase (r_0572)
   ATP + dUMP → ADP + dUDP  (cytoplasm)
   Genes: CDC8

966. 2'-Deoxyuridine 5'-monophosphate phosphohydrolase (arm) (arm_r_0575)
   dUMP + H2O → pmet_r_0575  (cytoplasm)
   Genes: ISN1 or SDT1

967. 2'-Deoxyuridine 5'-monophosphate phosphohydrolase (No1) (r_0575No1)
   2.9869e-06 prot_W0TA80 + pmet_r_0575 → 2'-deoxyuridine + phosphate  (cytoplasm)
   Genes: ISN1

968. deoxyuridine:orthophosphate 2-deoxy-D-ribosyltransferase; (No1) (r_0581No1)
   2'-deoxyuridine + phosphate + 4.9603e-06 prot_W0TEM5 → 2-deoxy-D-ribose 1-phosphate + uracil  (cytoplasm)
   Genes: PNP1

969. uracil hydro-lyase (adding D-ribose 5-phosphate;pseudouridine-5'-phosphate-forming) (reversible) (No1) (r_0583_REVNo1)
   D-ribose 5-phosphate + uracil + 7.6947e-07 prot_W0THM4 → H2O + pseudouridine 5-phosphate  (cytoplasm)
   Genes: DEG1

970. uracil hydro-lyase (adding D-ribose 5-phosphate;pseudouridine-5'-phosphate-forming) (No1) (r_0583No1)
   H2O + pseudouridine 5-phosphate + 7.6947e-07 prot_W0THM4 → D-ribose 5-phosphate + uracil  (cytoplasm)
   Genes: DEG1

971. 2'-Deoxyuridine 5'-monophosphate phosphohydrolase (No2) (r_0575No2)
   2.9869e-06 prot_W0TCZ9 + pmet_r_0575 → 2'-deoxyuridine + phosphate  (cytoplasm)
   Genes: SDT1

972. dUTP:uridine 5'-phosphotransferase (arm) (arm_r_0578)
   dUTP + uridine → pmet_r_0578  (cytoplasm)
   Genes: DAS2 or URK1

973. dUTP:uridine 5'-phosphotransferase (No1) (r_0578No1)
   8.6806e-05 prot_W0TCY7 + pmet_r_0578 → dUDP + 2 H+ + UMP  (cytoplasm)
   Genes: DAS2

974. ATP:UMP phosphotransferase (No1) (r_0521No1)
   ATP + UMP + 1.2801e-06 prot_W0TE67 → ADP + UDP  (cytoplasm)
   Genes: KLMA_40365

975. Uridine 5'-monophosphate phosphohydrolase (arm) (arm_r_0537)
   H2O + UMP → pmet_r_0537  (cytoplasm)
   Genes: ISN1 or SDT1

976. Uridine 5'-monophosphate phosphohydrolase (No1) (r_0537No1)
   2.9869e-06 prot_W0TA80 + pmet_r_0537 → phosphate + uridine  (cytoplasm)
   Genes: ISN1

977. Uridine ribohydrolase (r_0545)
   H2O + uridine → D-ribose + uracil  (cytoplasm)
   Genes: URH1

978. ATP:uridine 5'-phosphotransferase (arm) (arm_r_0538)
   ATP + uridine → pmet_r_0538  (cytoplasm)
   Genes: DAS2 or URK1

979. ATP:uridine 5'-phosphotransferase (No1) (r_0538No1)
   8.6806e-05 prot_W0TCY7 + pmet_r_0538 → ADP + H+ + UMP  (cytoplasm)
   Genes: DAS2

980. ATP:uridine 5'-phosphotransferase (No2) (r_0538No2)
   8.6806e-05 prot_W0TEH1 + pmet_r_0538 → ADP + H+ + UMP  (cytoplasm)
   Genes: URK1

981. UTP:uridine 5'-phosphotransferase (arm) (arm_r_0541)
   uridine + UTP → pmet_r_0541  (cytoplasm)
   Genes: DAS2 or URK1

982. UTP:uridine 5'-phosphotransferase (No1) (r_0541No1)
   8.6806e-05 prot_W0TCY7 + pmet_r_0541 → H+ + UDP + UMP  (cytoplasm)
   Genes: DAS2

983. UTP:uridine 5'-phosphotransferase (No2) (r_0541No2)
   8.6806e-05 prot_W0TEH1 + pmet_r_0541 → H+ + UDP + UMP  (cytoplasm)
   Genes: URK1

984. GTP:uridine 5'-phosphotransferase (arm) (arm_r_0542)
   GTP + uridine → pmet_r_0542  (cytoplasm)
   Genes: DAS2 or URK1

985. GTP:uridine 5'-phosphotransferase (No1) (r_0542No1)
   8.6806e-05 prot_W0TCY7 + pmet_r_0542 → GDP + 2 H+ + UMP  (cytoplasm)
   Genes: DAS2

986. GTP:uridine 5'-phosphotransferase (No2) (r_0542No2)
   8.6806e-05 prot_W0TEH1 + pmet_r_0542 → GDP + 2 H+ + UMP  (cytoplasm)
   Genes: URK1

987. ITP:uridine 5'-phosphotransferase (arm) (arm_r_0543)
   ITP + uridine → pmet_r_0543  (cytoplasm)
   Genes: DAS2 or URK1

988. ITP:uridine 5'-phosphotransferase (No1) (r_0543No1)
   8.6806e-05 prot_W0TCY7 + pmet_r_0543 → H+ + IDP + UMP  (cytoplasm)
   Genes: DAS2

989. IDP phosphohydrolase (r_0465)
   H2O + IDP → H+ + IMP + phosphate  (cytoplasm)
   Genes: GDA1 or YND1

990. IMP:diphosphate phospho-D-ribosyltransferase (r_0472)
   diphosphate + IMP → hypoxanthine + PRPP  (cytoplasm)
   Genes: HPT1 or XPT1

991. Inosine 5'-monophosphate phosphohydrolase (arm) (arm_r_0469)
   H2O + IMP → pmet_r_0469  (cytoplasm)
   Genes: ISN1 or SDT1

992. Inosine 5'-monophosphate phosphohydrolase (No1) (r_0469No1)
   2.9869e-06 prot_W0TA80 + pmet_r_0469 → inosine + phosphate  (cytoplasm)
   Genes: ISN1

993. Inosine 5'-monophosphate phosphohydrolase (No2) (r_0469No2)
   2.9869e-06 prot_W0TCZ9 + pmet_r_0469 → inosine + phosphate  (cytoplasm)
   Genes: SDT1

994. IMP:L-aspartate ligase (GDP-forming) (No1) (r_0473No1)
   GTP + IMP + L-aspartate + 5.0505e-05 prot_W0TGM4 → adenylo-succinate + GDP + 3 H+ + phosphate  (cytoplasm)
   Genes: KLMA_50610

995. N6-(1,2-dicarboxyethyl)AMP AMP-lyase (fumarate-forming) (No1) (r_0468No1)
   adenylo-succinate + 3.7037e-05 prot_W0T7J6 → AMP + fumarate  (cytoplasm)
   Genes: ADE13

996. ITP:uridine 5'-phosphotransferase (No2) (r_0543No2)
   8.6806e-05 prot_W0TEH1 + pmet_r_0543 → H+ + IDP + UMP  (cytoplasm)
   Genes: URK1

997. dATP:uridine 5'-phosphotransferase (arm) (arm_r_0548)
   dATP + uridine → pmet_r_0548  (cytoplasm)
   Genes: DAS2 or URK1

998. dATP:uridine 5'-phosphotransferase (No1) (r_0548No1)
   8.6806e-05 prot_W0TCY7 + pmet_r_0548 → dADP + H+ + UMP  (cytoplasm)
   Genes: DAS2

999. dATP:uridine 5'-phosphotransferase (No2) (r_0548No2)
   8.6806e-05 prot_W0TEH1 + pmet_r_0548 → dADP + H+ + UMP  (cytoplasm)
   Genes: URK1

1000. dTTP:uridine 5'-phosphotransferase (arm) (arm_r_0571)
   dTTP + uridine → pmet_r_0571  (cytoplasm)
   Genes: DAS2 or URK1

1001. dTTP:uridine 5'-phosphotransferase (No1) (r_0571No1)
   8.6806e-05 prot_W0TCY7 + pmet_r_0571 → dTDP + 2 H+ + UMP  (cytoplasm)
   Genes: DAS2

1002. dTDP phosphohydrolase (r_0565)
   dTDP + H+ + H2O → dTMP + phosphate  (cytoplasm)
   Genes: YND1

1003. ATP:dTMP phosphotransferase (r_0568)
   ATP + dTMP → ADP + dTDP + 2 H+  (cytoplasm)
   Genes: CDC8

1004. ATP:dTDP phosphotransferase (No1) (r_0566No1)
   ATP + dTDP + H+ + 2.0886e-05 prot_W0T4F5 → ADP + dTTP  (cytoplasm)
   Genes: NDK1

1005. dTTP nucleotidohydrolase (r_0569)
   dTTP + H2O → dTDP + 2 H+ + phosphate  (cytoplasm)
   Genes: YND1

1006. dTTP:cytidine 5'-phosphotransferase (arm) (arm_r_0570)
   cytidine + dTTP → pmet_r_0570  (cytoplasm)
   Genes: DAS2 or URK1

1007. dTTP:cytidine 5'-phosphotransferase (No1) (r_0570No1)
   8.6806e-05 prot_W0TCY7 + pmet_r_0570 → CMP + dTDP + 2 H+  (cytoplasm)
   Genes: DAS2

1008. dTTP:cytidine 5'-phosphotransferase (No2) (r_0570No2)
   8.6806e-05 prot_W0TEH1 + pmet_r_0570 → CMP + dTDP + 2 H+  (cytoplasm)
   Genes: URK1

1009. Thymidylate 5'-phosphohydrolase (arm) (arm_r_0549)
   dTMP + H2O → pmet_r_0549  (cytoplasm)
   Genes: ISN1 or SDT1

1010. Thymidylate 5'-phosphohydrolase (No1) (r_0549No1)
   4.5687e-05 prot_W0TA80 + pmet_r_0549 → 2 H+ + phosphate + thymidine  (cytoplasm)
   Genes: ISN1

1011. Thymidylate 5'-phosphohydrolase (No2) (r_0549No2)
   4.5687e-05 prot_W0TCZ9 + pmet_r_0549 → 2 H+ + phosphate + thymidine  (cytoplasm)
   Genes: SDT1

1012. dTTP:uridine 5'-phosphotransferase (No2) (r_0571No2)
   8.6806e-05 prot_W0TEH1 + pmet_r_0571 → dTDP + 2 H+ + UMP  (cytoplasm)
   Genes: URK1

1013. dCTP:uridine 5'-phosphotransferase (arm) (arm_r_0577)
   dCTP + uridine → pmet_r_0577  (cytoplasm)
   Genes: DAS2 or URK1

1014. dCTP:uridine 5'-phosphotransferase (No1) (r_0577No1)
   8.6806e-05 prot_W0TCY7 + pmet_r_0577 → dCDP + 2 H+ + UMP  (cytoplasm)
   Genes: DAS2

1015. ATP:dCDP phosphotransferase (No1) (r_0576No1)
   ATP + dCDP + H+ + 1.0522e-06 prot_W0T4F5 → ADP + dCTP  (cytoplasm)
   Genes: NDK1

1016. dCTP:cytidine 5'-phosphotransferase (arm) (arm_r_0579)
   cytidine + dCTP → pmet_r_0579  (cytoplasm)
   Genes: DAS2 or URK1

1017. dCTP:cytidine 5'-phosphotransferase (No1) (r_0579No1)
   8.6806e-05 prot_W0TCY7 + pmet_r_0579 → CMP + dCDP + 2 H+  (cytoplasm)
   Genes: DAS2

1018. ATP:dCMP phosphotransferase (reversible) (No1) (r_0552_REVNo1)
   ADP + dCDP + 6.7751e-07 prot_W0TE67 → ATP + dCMP  (cytoplasm)
   Genes: KLMA_40365

1019. dCMP aminohydrolase (r_0550)
   dCMP + H+ + H2O → ammonium + dUMP  (cytoplasm)
   Genes: DCD1

1020. 2'-Deoxycytidine 5'-monophosphate phosphohydrolase (arm) (arm_r_0551)
   dCMP + H2O → pmet_r_0551  (cytoplasm)
   Genes: ISN1 or SDT1